AGORA2 Blautia nov ERR2230152: Methionine and cysteine metabolism
Organism: Blautia nov ERR2230152
18 reactions and 16 genes.

1. Adenosylhomocysteinase (AHC), EC 3.3.1.1
   S-Adenosyl-L-homocysteine + H2O <=> Adenosine + L-homocysteine  (cytosol)
   Genes: ERR2230152.contigs.RAST.CDS.2181
   MetaNetX MNXR578

2. O-Acetyl-L-homoserine acetate-lyase (AHSERL3), EC 2.5.1.49
   O-Acetyl-L-homoserine + Reduced thioredoxin + thiosulfate(2-) <=> Acetate + H+ + L-homocysteine + Sulfite + Oxidized thioredoxin  (cytosol)
   Genes: ERR2230152.contigs.RAST.CDS.2990 or ERR2230152.contigs.RAST.CDS.1344
   MetaNetX MNXR93985

3. cysteine synthase (Thiosulfate) (CYSS3r), EC 2.5.1.47
   O-Acetyl-L-serine + Reduced thioredoxin + thiosulfate(2-) <=> Acetate + L-cysteine + H+ + Sulfite + Oxidized thioredoxin  (cytosol)
   Genes: ERR2230152.contigs.RAST.CDS.2061
   MetaNetX MNXR82091

4. Cysteine Desulfhydrase (CYSDS), EC 4.4.1.1
   L-cysteine + H2O => Hydrogen sulfide + Ammonium + Pyruvate  (cytosol)
   Genes: ERR2230152.contigs.RAST.CDS.3030
   MetaNetX MNXR82085

5. O-acetylhomoserine (thiol)-lyase (AHSERL2), EC 2.5.1.49
   O-Acetyl-L-homoserine + Hydrogen sulfide => Acetate + H+ + L-homocysteine  (cytosol)
   Genes: ERR2230152.contigs.RAST.CDS.1344 or ERR2230152.contigs.RAST.CDS.2990
   MetaNetX MNXR30666

6. 5-MethyltetrahydrofolateL-homocysteine S-methyltransferase (METSr), EC 2.1.1.13
   5-Methyltetrahydrofolate + L-homocysteine <=> H+ + L-methionine + 5,6,7,8-Tetrahydrofolate  (cytosol)
   Genes: ERR2230152.contigs.RAST.CDS.2493 or ERR2230152.contigs.RAST.CDS.919
   MetaNetX MNXR3495

7. Methionine Adenosyltransferase (METAT), EC 2.5.1.6
   ATP + H2O + L-methionine => S-Adenosyl-L-methionine + phosphate + Diphosphate  (cytosol)
   Genes: ERR2230152.contigs.RAST.CDS.871
   Rhea 21083; KEGG R00177; MetaNetX MNXR101407

8. cysteine synthase (CYSS), EC 2.5.1.47
   O-Acetyl-L-serine + Hydrogen sulfide => Acetate + L-cysteine + H+  (cytosol)
   Genes: ERR2230152.contigs.RAST.CDS.2061
   MetaNetX MNXR30965

9. O-Acetyl-L-homoserine succinate-lyase (adding cysteine) (METB1), EC 2.5.1.48
   O-Acetyl-L-homoserine + L-cysteine => Acetate + L-cystathionine + H+  (cytosol)
   Genes: ERR2230152.contigs.RAST.CDS.3029
   MetaNetX MNXR79604

10. cystathionine b-lyase (CYSTL), EC 4.4.1.8
   L-cystathionine + H2O => L-homocysteine + Ammonium + Pyruvate  (cytosol)
   Genes: ERR2230152.contigs.RAST.CDS.3030
   MetaNetX MNXR93712

11. O-succinylhomoserine lyase reversible (SHSL1r), EC 4.2.99.9
   L-cysteine + O-Succinyl-L-homoserine <=> L-cystathionine + H+ + Succinate  (cytosol)
   Genes: ERR2230152.contigs.RAST.CDS.3029
   MetaNetX MNXR15065

12. O-succinylhomoserine lyase (H2S), irreversible (SHSL2), EC 4.2.99.9
   Hydrogen sulfide + O-Succinyl-L-homoserine => H+ + L-homocysteine + Succinate  (cytosol)
   Genes: ERR2230152.contigs.RAST.CDS.2990 or ERR2230152.contigs.RAST.CDS.1344
   MetaNetX MNXR32404

13. S-adenosylhomocysteine nucleosidase reversible (AHCYSNS_r), EC 3.2.2.9
   S-Adenosyl-L-homocysteine + H2O <=> Adenine + S-Ribosyl-L-homocysteine  (cytosol)
   Genes: ERR2230152.contigs.RAST.CDS.3135 and ERR2230152.contigs.RAST.CDS.3135
   MetaNetX MNXR579

14. S-ribosylhomocysteine cleavage enzyme (RHCCE), EC 4.4.1.21
   S-Ribosyl-L-homocysteine => 4,5-dihydroxy-2,3-pentanedione + L-homocysteine  (cytosol)
   Genes: ERR2230152.contigs.RAST.CDS.704
   MetaNetX MNXR4623

15. homoserine O-succinyltransferase (HSST), EC 2.3.1.46
   L-homoserine + Succinyl-CoA => CoA + O-Succinyl-L-homoserine  (cytosol)
   Genes: ERR2230152.contigs.RAST.CDS.137
   MetaNetX MNXR3051

16. O-succinylhomoserine lyase (elimination) (SHSL4)
   H2O + O-Succinyl-L-homoserine => 2-Oxobutanoate + H+ + Ammonium + Succinate  (cytosol)
   Genes: ERR2230152.contigs.RAST.CDS.3029

17. Serine acetyltransferase (EC 2.3.1.30) (SERATi)
   Acetyl-CoA + L-serine => O-Acetyl-L-serine + CoA  (cytosol)
   Genes: ERR2230152.contigs.RAST.CDS.450 or ERR2230152.contigs.RAST.CDS.1443
   MetaNetX MNXR4808

18. L-Serine Ammonia-Lyase Ec:4.3.1.17 (r0060)
   L-serine => Ammonium + Pyruvate  (cytosol)
   Genes: ERR2230152.contigs.RAST.CDS.2428 and ERR2230152.contigs.RAST.CDS.2429
   MetaNetX MNXR84190

Genes: ERR2230152.contigs.RAST.CDS.2181, ERR2230152.contigs.RAST.CDS.3135, ERR2230152.contigs.RAST.CDS.1344, ERR2230152.contigs.RAST.CDS.2990, ERR2230152.contigs.RAST.CDS.3030, ERR2230152.contigs.RAST.CDS.2061, ERR2230152.contigs.RAST.CDS.137, ERR2230152.contigs.RAST.CDS.871, ERR2230152.contigs.RAST.CDS.3029, ERR2230152.contigs.RAST.CDS.2493, ERR2230152.contigs.RAST.CDS.919, ERR2230152.contigs.RAST.CDS.704, ERR2230152.contigs.RAST.CDS.450, ERR2230152.contigs.RAST.CDS.1443, ERR2230152.contigs.RAST.CDS.2428, ERR2230152.contigs.RAST.CDS.2429